Folate biosynthesis in an organism or community that the file does not name
Subsystem of SRR9274647.asm1 (Gibbons-Lab/2021_microbiome_course_data), a genome-scale metabolic model of an organism or community that the file does not name. It holds 5 reactions and 3 genes.
The model file names no subsystems; reactions are grouped by the subsystem or pathway that their identifiers have in BiGG, VMH, KEGG or MetaCyc, so a group may be only a fragment of its pathway.

1. Dihydrofolate:NAD+ oxidoreductase (DHFOR), EC 1.5.1.3
   Folate + H+ + Nicotinamide adenine dinucleotide - reduced → 7,8-Dihydrofolate + Nicotinamide adenine dinucleotide  (cytosol)
   Genes: k141_28_307
   KEGG R02235; MetaNetX MNXR97399

2. Dihydroneopterin aldolase (DHNPA_1)
   Dihydroneopterin → 2 Amino 4 hydroxy 6 hydroxymethyl 7 8 dihydropteridine + Glycolaldehyde  (cytosol)
   Genes: k141_28_283
   MetaNetX MNXR138235

3. Dihydropteroate synthase (DHPS)
   2 Amino 4 hydroxy 6 hydroxymethyl 7 8 dihydropteridine + 4-Aminobenzoate → Dihydropteroate + H2O  (cytosol)
   Genes: k141_28_284
   MetaNetX MNXR142732

4. 5,6,7,8-Tetrahydrofolate:NAD+ oxidoreductase (THFOR1), EC 1.5.1.3
   Folate + 2 H+ + 2 Nicotinamide adenine dinucleotide - reduced → 2 Nicotinamide adenine dinucleotide + 5,6,7,8-Tetrahydrofolate  (cytosol)
   Genes: k141_28_307
   KEGG R00937; MetaNetX MNXR104809

5. 5,6,7,8-Tetrahydrofolate:NADP+ oxidoreductase (THFOR2), EC 1.5.1.3
   Folate + 2 H+ + 2 Nicotinamide adenine dinucleotide phosphate - reduced → 2 Nicotinamide adenine dinucleotide phosphate + 5,6,7,8-Tetrahydrofolate  (cytosol)
   Genes: k141_28_307
   KEGG R00940; MetaNetX MNXR104810

Genes: k141_28_307, k141_28_283, k141_28_284